Propanoate metabolism in Sulfurospirillum deleyianum DSM 6946
Subsystem of Sulfurospirillum_0 (cgj-tang/MAMBO_MCMC_run), a genome-scale metabolic model of Sulfurospirillum deleyianum DSM 6946. It holds 6 reactions and 5 genes.
The model file names no subsystems; reactions are grouped by the subsystem or pathway that their identifiers have in BiGG, VMH, KEGG or MetaCyc, so a group may be only a fragment of its pathway.

1. (S)-2-Methyl-3-oxopropanoyl-CoA:pyruvate carboxyltransferase, EC 2.1.3.1
   Pyruvate + D-methylmalonyl-CoA ⇌ Oxaloacetate + Propionyl-CoA  (cytosol_0)
   Genes: fig|525898.7.peg.330

2. Malonyl CoA pyruvate carboxytransferase, EC 2.1.3.1
   Pyruvate + Malonyl-CoA ⇌ Acetyl-CoA + Oxaloacetate  (cytosol_0)
   Genes: fig|525898.7.peg.330

3. propanoyl CoA phosphate propanoyltransferase, EC 2.3.1.-, 2.3.1.222, 2.3.1.8
   Phosphate + Propionyl-CoA ⇌ CoA + Propionyl phosphate  (cytosol_0)
   Genes: fig|525898.7.peg.1061

4. ATP propanoate phosphotransferase, EC 2.7.2.1, 2.7.2.15
   ATP + Propionate ⇌ ADP + Propionyl phosphate  (cytosol_0)
   Genes: fig|525898.7.peg.1060

5. 3 oxopropanoate NADP oxidoreductase CoA malonylating, EC 1.2.1.-, 1.2.1.18, 1.2.1.75
   NADP + CoA + 3-Oxopropanoate ⇌ NADPH + H+ + Malonyl-CoA  (cytosol_0)
   Genes: fig|525898.7.peg.322

6. 2-Hydroxybutyrate:NAD+ oxidoreductase, EC 1.1.1.27
   NAD + 2-Hydroxybutyrate ⇌ NADH + H+ + 2-Oxobutyrate  (cytosol_0)
   Genes: fig|525898.7.peg.328

Genes: fig|525898.7.peg.330, fig|525898.7.peg.322, fig|525898.7.peg.1061, fig|525898.7.peg.1060, fig|525898.7.peg.328